De Novo Triacylglycerol Biosynthesis TG(15:0/18:3(9Z,12Z,15Z)/20:3(5Z,8Z,11Z)) (SMP0064937, PW065947)

Organism: Mus musculus
Category: Metabolic

Description:
A triglyceride (TG, triacylglycerol, TAG, or triacylglyceride) is an ester derived from glycerol and three fatty acids. Triglycerides are the main constituents of body fat in humans and other animals, as well as vegetable fat. They are also present in the blood to enable the bidirectional transference of adipose fat and blood glucose from the liver, and are a major component of human skin oils (Wikipedia). De novo biosynthesis of triglycerides is also known as the phosphatidic acid pathway, and it is mainly associated with the liver and adipose tissue. All membrane-localized enzymes are coloured dark green in the image. First, dihydroxyacetone phosphate (or glycerone phosphate) from glycolysis is used by the cytosolic enzyme glycerol-3-phosphate dehydrogenase [NAD(+)] to synthesize sn-glycerol 3-phosphate. Second, the mitochondrial outer membrane enzyme glycerol-3-phosphate acyltransferase esterifies an acyl-group to the sn-1 position of sn-glycerol 3-phosphate to form 1-acyl-sn-glycerol 3-phosphate (lysophosphatidic acid or LPA). The next three steps are localized to the endoplasmic reticulum membrane. The enzyme 1-acyl-sn-glycerol-3-phosphate acyltransferase converts LPA into phosphatidic acid (1,2-diacyl-sn-glycerol 3-phosphate) by esterifying an acyl-group to the sn-2 position of the glycerol backbone. Next, magnesium-dependent phosphatidate phosphatase catalyzes the conversion of phosphatidic acid into diacylglycerol. Last, the enzyme diacylglycerol O-acyltransferase synthesizes triacylglycerol from diacylglycerol and a fatty acyl-CoA.

Proteins:
Diacylglycerol O-acyltransferase 1 (Dgat1, Q9Z2A7); Glycerol-3-phosphate acyltransferase 1, mitochondrial (Gpam, Q61586); Phosphatidate phosphatase LPIN1 (Lpin1, Q91ZP3); 1-acyl-sn-glycerol-3-phosphate acyltransferase beta (Agpat2, Q8K3K7); Glycerol-3-phosphate dehydrogenase [NAD(+)], cytoplasmic (Gpd1, P13707)

Metabolites:
Coenzyme A; DG(15:0/18:3(9Z,12Z,15Z)/0:0); Dihydroxyacetone phosphate; Glycerol 3-phosphate; Hydrogen Ion; LPA(15:0/0:0); Meadoyl-CoA; NAD; NADH; PA(15:0/18:3(9Z,12Z,15Z)); Pentadecanoyl-CoA; Phosphate; TG(15:0/18:3(9Z,12Z,15Z)/20:3(5Z,8Z,11Z)); Water; alpha-Linolenoyl-CoA

Reactions and transport:
1. NADH + Dihydroxyacetone phosphate + Hydrogen Ion => NAD + Glycerol 3-phosphate; catalyst: Glycerol-3-phosphate dehydrogenase [NAD(+)], cytoplasmic (Gpd1)
2. Pentadecanoyl-CoA + Glycerol 3-phosphate => Coenzyme A + LPA(15:0/0:0); catalyst: Glycerol-3-phosphate acyltransferase 1, mitochondrial (Gpam)
3. Transport: LPA(15:0/0:0) [Mitochondrial Outer Membrane] => LPA(15:0/0:0) [Endoplasmic Reticulum Membrane]
4. alpha-Linolenoyl-CoA + LPA(15:0/0:0) => Coenzyme A + PA(15:0/18:3(9Z,12Z,15Z)); catalyst: 1-acyl-sn-glycerol-3-phosphate acyltransferase beta (Agpat2)
5. Water + PA(15:0/18:3(9Z,12Z,15Z)) => DG(15:0/18:3(9Z,12Z,15Z)/0:0) + Phosphate; catalyst: Phosphatidate phosphatase LPIN1 (Lpin1)
6. Meadoyl-CoA + DG(15:0/18:3(9Z,12Z,15Z)/0:0) => Coenzyme A + TG(15:0/18:3(9Z,12Z,15Z)/20:3(5Z,8Z,11Z)); catalyst: Diacylglycerol O-acyltransferase 1 (Dgat1)

Linked pathways:
Glycolysis via Dihydroxyacetone phosphate